Phosphonate and phosphinate metabolism - Agaricus bisporus var. bisporus H97
KEGG pathway abv00440
Organism: Agaricus bisporus var. bisporus H97 (Eukaryotes > Fungi > Basidiomycetes > Agaricomycetes)
The steps and any description are KEGG's general ones. This genome's genes are matched to them by orthology.
Class: Metabolism > Metabolism of other amino acids

Reactions
* CMP-2-aminoethylphosphonate => Diacylglyceryl-2-aminoethylphosphonate. CMP-2-aminoethylphosphonate + 1,2-Diacyl-sn-glycerol <=> CMP + Diacylglyceryl-2-aminoethylphosphonate (R04920, EC 2.7.8.1). Catalysed by ethanolaminephosphotransferase: AGABI2DRAFT_181860 (AGABI2DRAFT181860).
* N-Trimethyl-2-aminoethylphosphonate => CMP-N-trimethyl-2-aminoethylphosphonate. CTP + N-Trimethyl-2-aminoethylphosphonate <=> Diphosphate + CMP-N-trimethyl-2-aminoethylphosphonate (R02590, EC 2.7.7.15). Catalysed by choline-phosphate cytidylyltransferase: AGABI2DRAFT_210304 (AGABI2DRAFT210304).
